Lactobacillus crispatus strain JCM 5810 (Tjmoutinho/Lactobacillus): Propanoate metabolism
Organism: Lactobacillus crispatus
6 reactions and 11 genes.
The model file names no subsystems; reactions are grouped by the subsystem or pathway that their identifiers have in BiGG, VMH, KEGG or MetaCyc, so a group may be only a fragment of its pathway.

1. (S)-2-Methyl-3-oxopropanoyl-CoA:pyruvate carboxyltransferase (rxn00678_c), EC 2.1.3.1
   Pyruvate + D-methylmalonyl-CoA ⇌ Oxaloacetate + Propionyl-CoA  (cytosol)
   Genes: 47770__SBML_DOT%SBML_DOT__peg_._1296

2. Malonyl-CoA:pyruvate carboxytransferase (rxn00258_c), EC 2.1.3.1
   Pyruvate + Malonyl-CoA ⇌ Acetyl-CoA + Oxaloacetate  (cytosol)
   Genes: 47770__SBML_DOT%SBML_DOT__peg_._1296

3. propanoyl-CoA:phosphate propanoyltransferase (rxn00670_c), EC 2.3.1.-, 2.3.1.222, 2.3.1.8
   Phosphate + Propionyl-CoA ⇌ CoA + Propionyl phosphate  (cytosol)
   Genes: 47770__SBML_DOT%SBML_DOT__peg_._611

4. ATP:propanoate phosphotransferase (rxn00985_c), EC 2.7.2.1, 2.7.2.15
   ATP + Propionate ⇌ ADP + Propionyl phosphate  (cytosol)
   Genes: 47770__SBML_DOT%SBML_DOT__peg_._1314 or 47770__SBML_DOT%SBML_DOT__peg_._1791 or 47770__SBML_DOT%SBML_DOT__peg_._385 or 47770__SBML_DOT%SBML_DOT__peg_._386 or 47770__SBML_DOT%SBML_DOT__peg_._644

5. 3-oxopropanoate:NADP+ oxidoreductase (CoA-malonylating) (rxn00532_c), EC 1.2.1.-, 1.2.1.18, 1.2.1.75
   NADP + CoA + 3-Oxopropanoate ⇌ NADPH + H+ + Malonyl-CoA  (cytosol)
   Genes: 47770__SBML_DOT%SBML_DOT__peg_._788

6. 2-Hydroxybutyrate:NAD+ oxidoreductase (rxn00741_c), EC 1.1.1.27
   NAD + 2-Hydroxybutyrate ⇌ NADH + H+ + 2-Oxobutyrate  (cytosol)
   Genes: 47770__SBML_DOT%SBML_DOT__peg_._1445 or 47770__SBML_DOT%SBML_DOT__peg_._192 or 47770__SBML_DOT%SBML_DOT__peg_._876